Cell wall biosynthesis in Streptococcus oralis Uo5
Subsystem of AGORA 1.03 Streptococcus oralis Uo5, a genome-scale metabolic model of Streptococcus oralis Uo5. It holds 52 reactions and 21 genes.

1. R07384
   CMP + 2 proton + Plasmenylethanolamine ⇌ 1-Alkenyl-2-acylglycerol + CDP-ethanolamine(1-)  (cytosol)
   Genes: g.3717.peg.1015

2. CDP-glycerol polyglycerophosphate glycerophosphotransferase
   N-Acetyl-beta-D-mannosaminyl-1,4-N-acetyl-D- glucosaminyldiphosphoundecaprenol + 45 CDPglycerol ⇌ 45 CMP + 45 proton + Prenol-45n teichoic acid  (cytosol)
   Genes: unknown gene

3. D-alanine-polyphosphoribitol ligase
   45 D-alanine + 45 ATP + Prenol-45n teichoic acid → 45 AMP + 45 Water + 45 Diphosphate + Prenol-45n teichoic acid-alanine substituted  (cytosol)
   Genes: g.3717.peg.322 and g.3717.peg.120 and g.3717.peg.216 and g.3717.peg.236

4. Teichoic acid D-alanine substituted export
   Peptidoglycan polymer (n-1 subunits) + Prenol-45n teichoic acid-alanine substituted ⇌ glycerol teichoic acid (n=45), linked, D-ala substituted + Undecaprenyl phosphate  (cytosol)
   Genes: unknown gene

5. UDP-N-acetylglucosamine:undecaprenylphosphate N-acetylglucosamine -1-phosphate transferase
   UDP-N-acetyl-alpha-D-glucosamine(2-) + Undecaprenyl phosphate → UMP + Undecaprenyl diphospho N-acetyl-glucosamine  (cytosol)
   Genes: unknown gene

6. Minor teichoic acid synthesis (n=30)
   Water + 30 UDP-N-acetyl-D-galactosamine(2-) + 30 UDPglucose ⇌ minor teichoic acid (acetylgalactosamine glucose phosphate, n=30) + 30 UDP + 30 UMP  (cytosol)
   Genes: unknown gene

7. phospho-N-acetylmuramoyl-pentapeptide-transferase (gamma-glutamate), EC 2.7.8.13
   UDP-N-acetylmuramoyl-L-alanyl-gamma-D-glutamyl-L-lysyl-D-alanyl-D-alanine + Undecaprenyl phosphate → Undecaprenyl-diphospho-N-acetylmuramoyl-L-alanyl-gamma-D-glutamyl-L-lysyl-D-alanyl-D-alanine + UMP  (cytosol)
   Genes: g.3717.peg.1015

8. UDP-N-acetylglucosamine-N-acetylmuramyl-(pentapeptide)pyrophosphoryl-undecaprenol N-acetylglucosamine transferase, EC 2.4.1.227
   Undecaprenyl-diphospho-N-acetylmuramoyl-L-alanyl-gamma-D-glutamyl-L-lysyl-D-alanyl-D-alanine + UDP-N-acetyl-alpha-D-glucosamine(2-) → proton + Undecaprenyl-diphospho-N-acetylmuramoyl-(N-acetylglucosamine)-L-alanyl-gamma-D-glutamyl-L-lysyl-D-alanyl-D-alanine + UDP  (cytosol)
   Genes: g.3717.peg.412

9. glutamine synthetase (uaaGgla), EC 6.3.1.2, 6.3.5.-
   ATP + Ammonium + Undecaprenyl-diphospho-N-acetylmuramoyl-(N-acetylglucosamine)-L-alanyl-gamma-D-glutamyl-L-lysyl-D-alanyl-D-alanine → ADP + proton + hydrogenphosphate + Undecaprenyl-diphospho-N-acetylmuramoyl-(N-acetylglucosamine)-L-alanyl-D-isoglutaminyl-L-lysyl-D-alanyl-D-alanine  (cytosol)
   Genes: g.3717.peg.1264

10. phospho-N-acetylmuramoyl-pentapeptide-transferase (meso-2,6-diaminopimelate), EC 2.7.8.13
   Undecaprenyl phosphate + UDP-N-acetylmuramoyl-L-alanyl-D-glutamyl-meso-2,6-diaminopimeloyl-D-alanyl-D-alanine → Undecaprenyl-diphospho-N-acetylmuramoyl-L-alanyl-D-glutamyl-meso-2,6-diaminopimeloyl-D-alanyl-D-alanine + UMP  (cytosol)
   Genes: g.3717.peg.1015

11. UDP-N-acetylglucosamine-N-acetylmuramyl-(pentapeptide)pyrophosphoryl-undecaprenol N-acetylglucosamine transferase, EC 2.4.1.227
   UDP-N-acetyl-alpha-D-glucosamine(2-) + Undecaprenyl-diphospho-N-acetylmuramoyl-L-alanyl-D-glutamyl-meso-2,6-diaminopimeloyl-D-alanyl-D-alanine → proton + Undecaprenyl-diphospho-N-acetylmuramoyl-(N-acetylglucosamine)-L-ala-D-glu-meso-2,6-diaminopimeloyl-D-ala-D-ala + UDP  (cytosol)
   Genes: g.3717.peg.412

12. glutamine synthetase (uaagmda), EC 6.3.1.2
   ATP + Ammonium + Undecaprenyl-diphospho-N-acetylmuramoyl-(N-acetylglucosamine)-L-ala-D-glu-meso-2,6-diaminopimeloyl-D-ala-D-ala → ADP + proton + hydrogenphosphate + Undecaprenyl-diphospho-N-acetylmuramoyl-(N-acetylglucosamine)-L-alanyl-D-glutaminyl-meso-2,6-diaminopimeloyl-D-alanyl-D-alanine  (cytosol)
   Genes: g.3717.peg.1264

13. Peptidoglycan subunit synthesis
   Peptidoglycan polymer (n-1 subunits) + proton + Undecaprenyl-diphospho-N-acetylmuramoyl-(N-acetylglucosamine)-L-ala-D-glu-meso-2,6-diaminopimeloyl-D-ala-D-ala → Peptidoglycan polymer (n subunits) + carbon dioxide + Undecaprenyl diphosphate  (cytosol)
   Genes: g.3717.peg.360 or g.3717.peg.18 or g.3717.peg.681

14. undecaprenyl-diphosphatase
   Water + Undecaprenyl diphosphate → proton + hydrogenphosphate + Undecaprenyl phosphate  (cytosol)
   Genes: g.3717.peg.464

15. Teichoic acid glucose substituted export
   Peptidoglycan polymer (n-1 subunits) + Prenol-45n teichoic acid-glucose substituted ⇌ glycerol teichoic acid (n=45), linked, glucose substituted + Undecaprenyl phosphate  (cytosol)
   Genes: unknown gene

16. Teichoic acid unsubstituted export
   Peptidoglycan polymer (n-1 subunits) + Prenol-45n teichoic acid ⇌ glycerol teichoic acid (n=45), linked, unsubstituted + Undecaprenyl phosphate  (cytosol)
   Genes: unknown gene

17. Polyglycerol-phosphate alpha-glucosyltransferase
   Prenol-45n teichoic acid + 45 UDPglucose ⇌ 45 proton + Prenol-45n teichoic acid-glucose substituted + 45 UDP  (cytosol)
   Genes: unknown gene

18. Ethanolamine ammonia-lyase, EC 4.3.1.7
   Ethanolamine → acetaldehyde + Ammonium  (cytosol)
   Genes: g.3717.peg.1658

19. glucosamine-1-phosphate N-acetyltransferase, EC 2.3.1.157, 2.3.1.4
   Acetyl-CoA + D-Glucosamine 1-phosphate → N-Acetyl-D-glucosamine 1-phosphate + Coenzyme A + proton  (cytosol)
   Genes: 927666.3.peg.1007

20. glutamine synthetase (uaaAgld), EC 6.3.1.2
   ATP + Ammonium + Undecaprenyl-diphospho-N-acetylmuramoyl-(N-acetylglucosamine)-L-alanyl-D-glutamyl-L-lysyl-D-alanyl-D-alanine → ADP + proton + hydrogenphosphate + Undecaprenyl-diphospho-N-acetylmuramoyl-(N-acetylglucosamine)-L-alanyl-D-glutaminyl-L-lysyl-D-alanyl-D-alanine  (cytosol)
   Genes: g.3717.peg.1264

21. Hexadecanoyl(palmitoyl)-glycerol-3-phosphate O-acyltransferase
   Glycerol 3-phosphate + fa6coa,Iso-C16:0 CoA Isohexadecanoyl-CoA ⇌ 1-hexadecanoyl-sn-glycerol 3-phosphate + Coenzyme A  (cytosol)
   Genes: g.3717.peg.1681 and g.3717.peg.1089

22. isoheptadecanoyl-UDP-glucosyltransferase (monoglucosyl)
   1,2-Diisoheptadecanoyl-sn-glycerol + UDPglucose ⇌ proton + Monoglucosyl-1,2 diisoheptadecanoylglycerol + UDP  (cytosol)
   Genes: unknown gene

23. isoheptadecanoyl-UDP-glucosyltransferase (diglucosyl)
   Monoglucosyl-1,2 diisoheptadecanoylglycerol + UDPglucose ⇌ Diglucosyl-1,2 diisoheptadecanoylglycerol + proton + UDP  (cytosol)
   Genes: unknown gene

24. isoheptadecanoyl-lipoteichoic acid synthesis (n=24), linked, unsubstituted
   24 CDPglycerol + Diglucosyl-1,2 diisoheptadecanoylglycerol ⇌ 24 CMP + 24 proton + Isoheptadecanoyllipoteichoic acid (n=24), linked, unsubstituted  (cytosol)
   Genes: unknown gene

25. Isoheptadecanoyl-lipoteichoic acid synthesis n=24 linked glucose substituted
   Isoheptadecanoyllipoteichoic acid (n=24), linked, unsubstituted + 24 UDPglucose ⇌ 24 proton + Isoheptadecanoyllipoteichoic acid (n=24), linked, glucose substituted + 24 UDP  (cytosol)
   Genes: unknown gene

26. Isoheptadecanoyl-lipoteichoic acid synthesis n=24 unlinked D-alanine substituted
   24 D-alanine + 24 ATP + Isoheptadecanoyllipoteichoic acid (n=24), linked, unsubstituted → 24 AMP + 24 Water + Isoheptadecanoyllipoteichoic acid (n=24), linked, D-alanine substituted + 24 Diphosphate  (cytosol)
   Genes: g.3717.peg.236

27. isoheptadecanoyl-lipoteichoic acid synthesis (n=24), linked, N-acetylglucosamine substituted
   Isoheptadecanoyllipoteichoic acid (n=24), linked, unsubstituted + 24 UDP-N-acetyl-alpha-D-glucosamine(2-) ⇌ 24 proton + Isoheptadecanoyllipoteichoic acid (n=24), linked, N-acetyl-D-glucosamine + 24 UDP  (cytosol)
   Genes: unknown gene

28. phosphoglucosamine mutase, EC 5.4.2.10
   D-Glucosamine 1-phosphate ⇌ D-Glucosamine 6-phosphate  (cytosol)
   Genes: 927666.3.peg.544

29. Stearoyl-glycerol-3-phosphate O-acyltransferase
   Glycerol 3-phosphate + Stearoyl-CoA (n-C18:0CoA) → 1-octadecanoyl-sn-glycerol 3-phosphate + Coenzyme A  (cytosol)
   Genes: g.3717.peg.1681 and g.3717.peg.1089

30. Stearoyl-UDP-glucosyltransferase monoglucosyl
   1,2-Diacyl-sn-glycerol (dioctadecanoyl, n-C18:0) + UDPglucose → proton + Monoglucosyl-1,2 distearoylglycerol + UDP  (cytosol)
   Genes: unknown gene

31. Stearoyl-UDP-glucosyltransferase diglucosyl
   Monoglucosyl-1,2 distearoylglycerol + UDPglucose → Diglucosyl-1,2 distearoylglycerol + proton + UDP  (cytosol)
   Genes: unknown gene

32. stearoyl-lipoteichoic acid synthesis (n=24), linked, unsubstituted
   24 CDPglycerol + Diglucosyl-1,2 distearoylglycerol ⇌ 24 CMP + 24 proton + Stearoyllipoteichoic acid (n=24), linked, unsubstituted  (cytosol)
   Genes: unknown gene

33. Stearoyl-lipoteichoic acsd synthesis n=24 linked glucose substituted
   Stearoyllipoteichoic acid (n=24), linked, unsubstituted + 24 UDPglucose ⇌ 24 proton + Stearoyllipoteichoic acid (n=24), linked, glucose substituted + 24 UDP  (cytosol)
   Genes: unknown gene

34. Stearoyl-lipoteichoic acid synthesis n=24 unlinked D-alanine substituted
   24 D-alanine + 24 ATP + Stearoyllipoteichoic acid (n=24), linked, unsubstituted → 24 AMP + 24 Water + 24 Diphosphate + Stearoyllipoteichoic acid (n=24), linked, D-alanine substituted  (cytosol)
   Genes: g.3717.peg.236

35. stearoyl-lipoteichoic acid synthesis (n=24), linked, N-acetylglucosamine substituted
   Stearoyllipoteichoic acid (n=24), linked, unsubstituted + 24 UDP-N-acetyl-alpha-D-glucosamine(2-) ⇌ 24 proton + Stearoyllipoteichoic acid (n=24), linked, N-acetyl-D-glucosamine + 24 UDP  (cytosol)
   Genes: unknown gene

36. Tetradecanoyl-CoA(myristoyl)-glycerol-3-phosphate O-acyltransferase
   Glycerol 3-phosphate + Tetradecanoyl-CoA (n-C14:0CoA) ⇌ 1-tetradecanoyl-sn-glycerol 3-phosphate + Coenzyme A  (cytosol)
   Genes: g.3717.peg.1089 and g.3717.peg.1681

37. anteisoheptadecanoyl-lipoteichoic acid synthesis (n=24), linked, unsubstituted
   24 CDPglycerol + Diglucosyl-1,2 dianteisoheptadecanoylglycerol ⇌ Anteisoheptadecanoyllipoteichoic acid (n=24), linked, unsubstituted + 24 CMP + 24 proton  (cytosol)
   Genes: unknown gene

38. Anteisoheptadecanoyl-lipoteichoic acid synthesis n=24 linked glucose substituted
   Anteisoheptadecanoyllipoteichoic acid (n=24), linked, unsubstituted + 24 UDPglucose ⇌ Anteisoheptadecanoyllipoteichoic acid (n=24), linked, glucose substituted + 24 proton + 24 UDP  (cytosol)
   Genes: unknown gene

39. Anteisoheptadecanoyl-lipoteichoic acid synthesis n=24 unlinked D-alanine substituted
   Anteisoheptadecanoyllipoteichoic acid (n=24), linked, unsubstituted + 24 D-alanine + 24 ATP → Anteisoheptadecanoyllipoteichoic acid (n=24), linked, D-alanine substituted + 24 AMP + 24 Water + 24 Diphosphate  (cytosol)
   Genes: g.3717.peg.236

40. anteisoheptadecanoyl-lipoteichoic acid synthesis (n=24), linked, N-acetylglucosamine substituted
   Anteisoheptadecanoyllipoteichoic acid (n=24), linked, unsubstituted + 24 UDP-N-acetyl-alpha-D-glucosamine(2-) ⇌ Anteisoheptadecanoyllipoteichoic acid (n=24), linked, N-acetyl-D-glucosamine + 24 proton + 24 UDP  (cytosol)
   Genes: unknown gene

41. Myristoyl-lipoteichoic acid synthesis n=24 unlinked D-alanine substituted
   24 D-alanine + 24 ATP + Myristoyllipoteichoic acid (n=24), linked, unsubstituted → 24 AMP + 24 Water + Myristoyllipoteichoic acid (n=24), linked, D-alanine substituted + 24 Diphosphate  (cytosol)
   Genes: g.3717.peg.236

42. Palmitoyl-lipoteichoic acid synthesis n=24 unlinked D-alanine substituted
   24 D-alanine + 24 ATP + Palmitoyllipoteichoic acid (n=24), linked, unsubstituted → 24 AMP + 24 Water + Palmitoyllipoteichoic acid (n=24), linked, D-alanine substituted + 24 Diphosphate  (cytosol)
   Genes: g.3717.peg.236

43. Anteisopentadecanoyl-lipoteichoic acid synthesis n=24 unlinked D-alanine substituted
   Anteisopentadecanoyllipoteichoic acid (n=24), linked, unsubstituted + 24 D-alanine + 24 ATP → Anteisopentadecanoyllipoteichoic acid (n=24), linked, D-alanine substituted + 24 AMP + 24 Water + 24 Diphosphate  (cytosol)
   Genes: g.3717.peg.236

44. Isotetradecanoyl-lipoteichoic acid synthesis n=24 unlinked D-alanine substituted
   24 D-alanine + 24 ATP + Isotetradecanoyllipoteichoic acid (n=24), linked, unsubstituted → 24 AMP + 24 Water + Isotetradecanoyllipoteichoic acid (n=24), linked, D-alanine substituted + 24 Diphosphate  (cytosol)
   Genes: g.3717.peg.236

45. Isopentadecanoyl-lipoteichoic acid synthesis n=24 unlinked D-alanine substituted
   24 D-alanine + 24 ATP + Isopentadecanoyllipoteichoic acid (n=24), linked, unsubstituted → 24 AMP + 24 Water + Isopentadecanoyllipoteichoic acid (n=24), linked, D-alanine substituted + 24 Diphosphate  (cytosol)
   Genes: g.3717.peg.236

46. Isohexadecanoyl-lipoteichoic acid synthesis n=24 unlinked D-alanine substituted
   24 D-alanine + 24 ATP + Isohexadecanoyllipoteichoic acid (n=24), linked, unsubstituted → 24 AMP + 24 Water + Isohexadecanoyllipoteichoic acid (n=24), linked, D-alanine substituted + 24 Diphosphate  (cytosol)
   Genes: g.3717.peg.236

47. UDP-N-acetylenolpyruvoylglucosamine reductase, EC 1.3.1.98
   proton + Nicotinamide adenine dinucleotide phosphate - reduced + UDP-N-acetyl-3-O-(1-carboxyvinyl)-D-glucosamine → Nicotinamide adenine dinucleotide phosphate + UDP-N-acetylmuramate  (cytosol)
   Genes: g.3717.peg.1655

48. UDP-N-acetylmuramoyl-L-alanine synthetase, EC 6.3.2.8
   L-alanine + ATP + UDP-N-acetylmuramate → ADP + proton + hydrogenphosphate + UDP-N-acetylmuramoyl-L-alanine  (cytosol)
   Genes: g.3717.peg.1296

49. UDP-N-acetylmuramoyl-L-alanyl-D-glutamate synthetase, EC 6.3.2.9
   ATP + D-Glutamate + UDP-N-acetylmuramoyl-L-alanine → ADP + proton + hydrogenphosphate + UDP-N-acetylmuramoyl-L-alanyl-D-glutamate  (cytosol)
   Genes: g.3717.peg.359

50. UDP-N-acetylmuramoyl-L-alanyl-D-glutamyl-meso-2,6-diaminopimelate synthetase, EC 6.3.2.13
   meso-2,6-Diaminoheptanedioate + ATP + UDP-N-acetylmuramoyl-L-alanyl-D-glutamate → ADP + proton + hydrogenphosphate + UDP-N-acetylmuramoyl-L-alanyl-D-gamma-glutamyl-meso-2,6-diaminopimelate  (cytosol)
   Genes: unknown gene

51. UDP-N-acetylmuramoyl-L-alanyl-D-glutamyl-meso-2,6-diaminopimeloyl-D-alanyl-D-alanine synthetase, EC 6.3.2.10
   D-Alanyl-D-alanine + ATP + UDP-N-acetylmuramoyl-L-alanyl-D-gamma-glutamyl-meso-2,6-diaminopimelate → ADP + proton + hydrogenphosphate + UDP-N-acetylmuramoyl-L-alanyl-D-glutamyl-meso-2,6-diaminopimeloyl-D-alanyl-D-alanine  (cytosol)
   Genes: g.3717.peg.1657

52. Undecaprenyl diphosphate synthase, EC 2.5.1, 2.5.1.31, 2.5.1.
   Farnesyl diphosphate + 8 Isopentenyl diphosphate → 8 Diphosphate + Undecaprenyl diphosphate  (cytosol)
   Genes: g.3717.peg.595